A KEGG organism pathway
Organism: Sphingopyxis sp. PAMC25046 (Prokaryotes > Bacteria > Alphaproteobacteria > Sphingopyxis)
Genes are placed on KEGG's reference pathway by orthology. The organism may not use every step.
Only part of this genome's gene assignments is listed here.

Genes
  ligA (E5675_18535): NAD-dependent DNA ligase LigA [K01972; EC 6.5.1.2]
  dnaE (E5675_11240): DNA polymerase III subunit alpha [K02337; EC 2.7.7.7]
  E5675_13720: DNA polymerase III subunit beta [K02338; EC 2.7.7.7]
  E5675_07005: DNA polymerase III subunit chi [K02339; EC 2.7.7.7]
  holA (E5675_20610): DNA polymerase III subunit delta [K02340; EC 2.7.7.7]
  E5675_10690: DNA polymerase III subunit delta' [K02341; EC 2.7.7.7]
  dnaQ (E5675_20890): DNA polymerase III subunit epsilon [K02342; EC 2.7.7.7]
  E5675_13010: DNA polymerase III subunit gamma/tau [K02343; EC 2.7.7.7]
  E5675_09425: single-stranded DNA-binding protein [K03111]
  ssb (E5675_20490): single-stranded DNA-binding protein [K03111]
  mutS (E5675_20650): DNA mismatch repair protein MutS [K03555]
  mutL (E5675_09830): DNA mismatch repair endonuclease MutL [K03572]
  E5675_00990: exodeoxyribonuclease VII large subunit [K03601; EC 3.1.11.6]
  E5675_17115: exodeoxyribonuclease VII small subunit [K03602; EC 3.1.11.6]
  E5675_11745: DNA helicase II [K03657; EC 5.6.2.4]
  E5675_16160: ATP-dependent helicase [K03657; EC 5.6.2.4]
  recJ (E5675_20335): single-stranded-DNA-specific exonuclease RecJ [K07462; EC 3.1.-.-]

The pathway described above: Mismatch repair - Sphingopyxis sp. PAMC25046
KEGG pathway sphx03430
Class: Genetic Information Processing > Replication and repair
